180_genome (pavan-kumar-s/community_modelling): genome-scale metabolic model of an organism or community that the file does not name
File 180_genome.xml in the GitHub repository pavan-kumar-s/community_modelling.
gapseq version: 1.2 098aee6a; Sequence DB md5sum: bf8ba98 (2022-12-19, Bacteria)

The model has 1698 reactions, 1454 metabolites and 548 genes. Metabolites by compartment: cytosol 1283, extracellular space 161, periplasm 10.

Subsystems (reactions, genes):
- Reactions with no subsystem: 409, 72
- Exchange and demand reactions: 162, 0
- oleate beta-oxidation: 70, 15
- fatty acid beta-oxidation II (peroxisome): 65, 10
- fatty acid beta-oxidation VI (peroxisome): 65, 10
- 2-methyl-branched fatty acid beta-oxidation: 64, 14
- platensimycin biosynthesis: 62, 11
- valproate beta-oxidation: 61, 12
- fatty acid beta-oxidation I: 60, 9
- fatty acid salvage: 60, 9
- (8E,10E)-dodeca-8,10-dienol biosynthesis: 54, 12
- mycolate biosynthesis: 54, 7
- anteiso-branched-chain fatty acid biosynthesis: 52, 8
- odd iso-branched-chain fatty acid biosynthesis: 52, 8
- even iso-branched-chain fatty acid biosynthesis: 52, 8
- palmitate biosynthesis II (type II fatty acid synthase): 51, 6
- stearate biosynthesis II (bacteria and plants): 51, 6
- palmitoleate biosynthesis I (from (5Z)-dodec-5-enoate): 51, 6
- L-isoleucine degradation I: 50, 12
- (5Z)-dodecenoate biosynthesis II: 50, 6
- phytol degradation: 48, 7
- fatty acid elongation -- saturated: 48, 5
- streptorubin B biosynthesis: 47, 6
- docosahexaenoate biosynthesis III (6-desaturase, mammals): 46, 7
- (4Z,7Z,10Z,13Z,16Z)-docosapentaenoate biosynthesis (6-desaturase): 46, 7
- methyl ketone biosynthesis (engineered): 46, 7
- ethanol degradation II: 45, 5
- (5Z)-dodecenoate biosynthesis I: 45, 5
- 8-amino-7-oxononanoate biosynthesis I: 45, 5
- gondoate biosynthesis (anaerobic): 45, 5
- oleate biosynthesis IV (anaerobic): 45, 5
- propanoate fermentation to 2-methylbutanoate: 44, 9
- glycolysis I (from glucose 6-phosphate): 43, 11
- heterolactic fermentation: 43, 15
- tetradecanoate biosynthesis (mitochondria): 43, 5
- glycolysis III (from glucose): 42, 11
- serotonin degradation: 42, 5
- noradrenaline and adrenaline degradation: 42, 5
- phenylacetate degradation I (aerobic): 42, 8
- benzoyl-CoA degradation I (aerobic): 42, 8
- Entner-Doudoroff pathway III (semi-phosphorylative): 40, 9
- cis-vaccenate biosynthesis: 40, 5
- palmitate biosynthesis I (type I fatty acid synthase): 40, 6
- glycolysis II (from fructose 6-phosphate): 39, 10
- 4-hydroxybenzoate biosynthesis III (plants): 38, 6
- androstenedione degradation: 38, 6
- cholesterol degradation to androstenedione I (cholesterol oxidase): 38, 6
- cholesterol degradation to androstenedione II (cholesterol dehydrogenase): 38, 6
- androstenedione degradation II (anaerobic): 38, 6
- pyrimidine deoxyribonucleotides de novo biosynthesis I: 37, 37
- mixed acid fermentation: 37, 11
- octanoyl-[acyl-carrier protein] biosynthesis (mitochondria, yeast): 37, 4
- glycolysis IV (plant cytosol): 36, 10
- BIFIDOSHUNT2: 36, 12
- L-valine degradation I: 36, 14
- pyruvate fermentation to isobutanol (engineered): 35, 12
- pyrimidine deoxyribonucleotides de novo biosynthesis III: 35, 36
- pyrimidine deoxyribonucleotides de novo biosynthesis II: 35, 4
- Bifidobacterium shunt: 35, 12
- fatty acid biosynthesis initiation (type I): 35, 9
- Spodoptera littoralis pheromone biosynthesis: 35, 8
- formaldehyde assimilation II (assimilatory RuMP Cycle): 34, 5
- ethanol degradation IV: 32, 2
- mitochondrial NADPH production (yeast): 32, 3
- pyruvate fermentation to butanol I: 32, 23
- sphingosine and sphingosine-1-phosphate metabolism: 32, 8
- L-glutamate degradation V (via hydroxyglutarate): 31, 20
- 3-hydroxypropanoate/4-hydroxybutanate cycle: 31, 19
- (R)- and (S)-3-hydroxybutanoate biosynthesis (engineered): 30, 8
- L-tryptophan degradation X (mammalian, via tryptamine): 29, 3
- ethanol degradation III: 28, 1
- pyruvate fermentation to butanol II (engineered): 28, 11
- 1,3-propanediol biosynthesis (engineered): 28, 5
- 4-oxopentanoate degradation: 28, 6
- L-arabinose degradation II: 28, 8
- stearate biosynthesis III (fungi): 28, 5
- pyruvate fermentation to hexanol (engineered): 27, 13
- aromatic biogenic amine degradation (bacteria): 27, 2
- formaldehyde assimilation III (dihydroxyacetone cycle): 27, 10
- pyruvate fermentation to butanoate: 26, 20
- D-galactose degradation IV: 26, 6
- Rubisco shunt: 25, 6
- glutaryl-CoA degradation: 25, 12
- octane oxidation: 25, 1
- putrescine degradation III: 25, 1
- fatty acid alpha-oxidation I (plants): 25, 1
- alkane oxidation: 25, 1
- histamine degradation: 25, 1
- fatty acid alpha-oxidation II: 25, 1
- ceramide degradation by alpha-oxidation: 25, 1
- dopamine degradation: 25, 1
- ceramide and sphingolipid recycling and degradation (yeast): 25, 1
- hypotaurine degradation: 25, 1
- limonene degradation IV (anaerobic): 25, 1
- glycogen degradation I: 24, 6
- pyrimidine deoxyribonucleotides biosynthesis from CTP: 24, 37
- 3-methylbutanol biosynthesis (engineered): 24, 8
- fatty acid beta-oxidation (peroxisome, yeast): 24, 4
- 10-cis-heptadecenoyl-CoA degradation (yeast): 24, 4
- 10-trans-heptadecenoyl-CoA degradation (reductase-dependent, yeast): 24, 4
- 9-cis, 11-trans-octadecadienoyl-CoA degradation (isomerase-dependent, yeast): 24, 4
- jasmonic acid biosynthesis: 24, 4
- L-isoleucine biosynthesis I (from threonine): 23, 11
- Calvin-Benson-Bassham cycle: 23, 8
- pyrimidine deoxyribonucleotides de novo biosynthesis IV: 22, 36
- ethanolamine utilization: 22, 9
- L-tryptophan degradation V (side chain pathway): 22, 5
- unsaturated, even numbered fatty acid beta-oxidation: 22, 3
- L-isoleucine biosynthesis III: 21, 9
- L-valine biosynthesis: 21, 9
- butanol and isobutanol biosynthesis (engineered): 21, 9
- adenosine deoxyribonucleotides de novo biosynthesis II: 21, 1
- guanosine deoxyribonucleotides de novo biosynthesis II: 21, 1
- glycolysis V (Pyrococcus): 21, 6
- acetylene degradation: 21, 7
- 2-methylpropene degradation: 21, 7
- methyl tert-butyl ether degradation: 21, 7
- glycogen degradation II: 21, 5
- pyruvate fermentation to ethanol III: 20, 8
- L-tyrosine degradation III: 20, 9
- L-phenylalanine degradation III: 20, 9
- L-valine degradation II: 20, 5
- L-leucine degradation III: 20, 5
- L-isoleucine degradation II: 20, 5
- L-methionine biosynthesis I: 20, 9
- homocysteine and cysteine interconversion: 20, 11
- tRNA charging: 20, 23
- guanosine ribonucleotides de novo biosynthesis: 19, 3
- gluconeogenesis I: 19, 10
- ethanol degradation I: 19, 5
- pyruvate fermentation to ethanol I: 19, 5
- sucrose biosynthesis II: 19, 6
- gluconeogenesis III: 19, 10
- (S)-propane-1,2-diol degradation: 19, 6
- pentose phosphate pathway (non-oxidative branch) II: 19, 4
- L-methionine biosynthesis II (plants): 19, 9
- 4-ethylphenol degradation (anaerobic): 19, 3
- sitosterol degradation to androstenedione: 19, 3
- 10-trans-heptadecenoyl-CoA degradation (MFE-dependent, yeast): 19, 3
- L-isoleucine biosynthesis IV: 18, 9
- L-methionine degradation III: 18, 8
- pyruvate fermentation to ethanol II: 18, 8
- L-isoleucine biosynthesis II: 17, 11
- UTP and CTP de novo biosynthesis: 17, 4
- guanosine deoxyribonucleotides de novo biosynthesis I: 17, 0
- adenosine deoxyribonucleotides de novo biosynthesis: 17, 0
- anaerobic energy metabolism (invertebrates, cytosol): 17, 7
- phenylethanol biosynthesis: 17, 4
- acetaldehyde biosynthesis I: 17, 4
- salidroside biosynthesis: 17, 4
- adenine and adenosine salvage III: 16, 4
- beta-alanine biosynthesis II: 16, 9
- purine ribonucleosides degradation: 16, 4
- adenosine nucleotides degradation I: 16, 3
- pyrimidine deoxyribonucleotides dephosphorylation: 15, 1
- tunicamycin biosynthesis: 15, 1
- ppGpp biosynthesis: 15, 2
- pyrimidine deoxyribonucleotide phosphorylation: 15, 2
- purine deoxyribonucleosides salvage: 15, 3
- adenine and adenosine salvage I: 15, 4
- guanine and guanosine salvage II: 15, 3
- seleno-amino acid biosynthesis (plants): 15, 12
- inosine 5'-phosphate degradation: 15, 4
- adenosine nucleotides degradation II: 15, 3
- CMP phosphorylation: 14, 3
- guanine and guanosine salvage: 14, 4
- ethylmalonyl-CoA pathway: 14, 10
- PEPTIDOGLYCANSYN-PWY2: 14, 12
- starch biosynthesis: 14, 7
- pentose phosphate pathway (non-oxidative branch): 14, 3
- guanosine nucleotides degradation II: 14, 2
- guanosine nucleotides degradation I: 14, 2
- Entner-Doudoroff pathway II (non-phosphorylative): 13, 9
- L-glutamine biosynthesis III: 13, 5
- methylerythritol phosphate pathway I: 13, 7
- methylerythritol phosphate pathway II: 13, 8
- xanthine and xanthosine salvage: 13, 4
- adenine and adenosine salvage V: 13, 2
- purine deoxyribonucleosides degradation II: 13, 2
- purine deoxyribonucleosides degradation I: 13, 2
- nucleoside and nucleotide degradation (archaea): 13, 2
- guanosine nucleotides degradation III: 13, 3
- petroselinate biosynthesis: 13, 4
- purine nucleobases degradation II (anaerobic): 12, 10
- 4-aminobutanoate degradation V: 12, 14
- UDP-N-acetyl-D-glucosamine biosynthesis II: 12, 5
- muropeptide degradation: 12, 1
- glutathione degradation (DUG pathway-yeast): 12, 1
- starch degradation V: 12, 4
- salinosporamide A biosynthesis: 12, 2
- propanoyl-CoA degradation II: 12, 6
- fatty acid biosynthesis initiation I: 12, 7
- pyruvate decarboxylation to acetyl CoA: 11, 6
- pyridine nucleotide cycling (plants): 11, 6
- NAD phosphorylation and dephosphorylation: 11, 2
- gallate degradation III (anaerobic): 11, 14
- polyhydroxybutanoate biosynthesis: 11, 7
- L-arginine biosynthesis II (acetyl cycle): 11, 12
- L-arginine biosynthesis III (via N-acetyl-L-citrulline): 11, 10
- TCA cycle IV (2-oxoglutarate decarboxylase): 11, 5
- UDP-N-acetyl-D-galactosamine biosynthesis II: 11, 5
- pentose phosphate pathway (partial): 11, 2
- L-histidine biosynthesis: 11, 8
- L-leucine degradation I: 11, 9
- succinate fermentation to butanoate: 11, 14
- arsenic detoxification (mammals): 11, 2
- fluoroacetate and fluorothreonine biosynthesis: 11, 2
- flavin biosynthesis I (bacteria and plants): 10, 4
- C4 photosynthetic carbon assimilation cycle, NAD-ME type: 10, 7
- C4 photosynthetic carbon assimilation cycle, PEPCK type: 10, 7
- UMP biosynthesis II: 10, 9
- UDP-N-acetylmuramoyl-pentapeptide biosynthesis II (lysine-containing): 10, 10
- UDP-N-acetylmuramoyl-pentapeptide biosynthesis I (meso-diaminopimelate containing): 10, 10
- PWY66-429: 10, 9
- glycogen biosynthesis I (from ADP-D-Glucose): 10, 6
- L-leucine biosynthesis: 10, 5
- starch degradation I: 9, 1
- flavin biosynthesis III (fungi): 9, 4
- EXC-STARCH-N27: 9, 35
- NAD salvage pathway I (PNC VI cycle): 9, 4
- reductive TCA cycle I: 9, 4
- L-proline biosynthesis I: 9, 3
- methylaspartate cycle: 9, 4
- UMP biosynthesis I: 9, 9
- L-arginine biosynthesis IV (archaebacteria): 9, 10
- UMP biosynthesis III: 9, 9
- L-arginine degradation X (arginine monooxygenase pathway): 9, 2
- indole-3-acetate biosynthesis II: 9, 4
- TCA cycle II (plants and fungi): 9, 3
- TCA cycle III (animals): 9, 3
- TCA cycle VII (acetate-producers): 9, 4
- UDP-N-acetyl-D-glucosamine biosynthesis I: 9, 4
- formaldehyde assimilation I (serine pathway): 9, 5
- L-phenylalanine degradation VI (Stickland reaction): 9, 10
- sucrose degradation II (sucrose synthase): 9, 3
- sucrose degradation IV (sucrose phosphorylase): 9, 3
- folate transformations II: 9, 5
- starch degradation III: 9, 4
- inosine-5'-phosphate biosynthesis I: 9, 6
- reductive TCA cycle II: 9, 7
- pyrimidine deoxyribonucleosides degradation: 9, 2
- phosphatidylcholine biosynthesis II: 9, 2
- di-trans,poly-cis-undecaprenyl phosphate biosynthesis: 9, 2
- pyruvate fermentation to (R)-acetoin I: 8, 5
- flavin biosynthesis II (archaea): 8, 4
- D-galactose degradation I (Leloir pathway): 8, 3
- glucose and glucose-1-phosphate degradation: 8, 3
- trehalose degradation V: 8, 3
- GDP-glucose biosynthesis: 8, 3
- sucrose degradation III (sucrose invertase): 8, 3
- glyoxylate cycle: 8, 3
- partial TCA cycle (obligate autotrophs): 8, 3
- TCA cycle V (2-oxoglutarate synthase): 8, 3
- TCA cycle VI (Helicobacter): 8, 3
- TCA cycle I (prokaryotic): 8, 3
- L-asparagine degradation III (mammalian): 8, 6
- L-lysine biosynthesis I: 8, 7
- L-lysine biosynthesis II: 8, 7
- L-lysine biosynthesis VI: 8, 9
- PWY-8187: 8, 3
- thiamine salvage IV (yeast): 8, 5
- UDP-N-acetylmuramoyl-pentapeptide biosynthesis III (meso-diaminopimelate containing): 8, 8
- TRPSYN-PWY2: 8, 6
- L-tyrosine degradation V (Stickland reaction): 8, 8
- PWY-8017-2: 8, 8
- glucosylglycerol biosynthesis: 8, 5
- N10-formyl-tetrahydrofolate biosynthesis: 8, 4
- inosine-5'-phosphate biosynthesis III: 8, 6
- cob(II)yrinate a,c-diamide biosynthesis II (late cobalt incorporation): 8, 4
- bile acids epimerization: 8, 3
- iso-bile acids biosynthesis I: 8, 3
- crotonyl-CoA/ethylmalonyl-CoA/hydroxybutyryl-CoA cycle (engineered): 8, 4
- pyruvate fermentation to (R)-acetoin II: 7, 4
- pyruvate fermentation to (S)-acetoin: 7, 4
- NAD salvage pathway II (PNC IV cycle): 7, 4
- NAD(P)/NADPH interconversion: 7, 2
- NAD/NADP-NADH/NADPH cytosolic interconversion (yeast): 7, 2
- NAD salvage pathway V (PNC V cycle): 7, 3
- glycine biosynthesis II: 7, 4
- glycine cleavage: 7, 4
- 2-oxoisovalerate decarboxylation to isobutanoyl-CoA: 7, 4
- 2-oxoglutarate decarboxylation to succinyl-CoA: 7, 4
- L-citrulline biosynthesis: 7, 8
- L-glutamate degradation XI (reductive Stickland reaction): 7, 10
- indole-3-acetate biosynthesis III (bacteria): 7, 1
- indole-3-acetate biosynthesis IV (bacteria): 7, 1
- acrylonitrile degradation I: 7, 1
- L-aspartate degradation I: 7, 5
- L-aspartate biosynthesis: 7, 5
- L-glutamate degradation II: 7, 5
- L-aspartate degradation II: 7, 5
- sulfolactate degradation III: 7, 5
- (R)-cysteate degradation: 7, 5
- coenzyme M biosynthesis II: 7, 5
- THRBIOSYN-GS: 7, 5
- L-tryptophan biosynthesis: 7, 6
- ethylene glycol biosynthesis (engineered): 7, 6
- glucosinolate biosynthesis from homomethionine: 7, 5
- glucosinolate biosynthesis from phenylalanine: 7, 5
- glutathione-mediated detoxification I: 7, 5
- glucosinolate biosynthesis from tryptophan: 7, 5
- glutathione-mediated detoxification II: 7, 5
- glucosinolate biosynthesis from tyrosine: 7, 5
- felinine and 3-methyl-3-sulfanylbutan-1-ol biosynthesis: 7, 5
- glucosinolate biosynthesis from dihomomethionine: 7, 5
- glucosinolate biosynthesis from trihomomethionine: 7, 5
- glucosinolate biosynthesis from tetrahomomethionine: 7, 5
- glucosinolate biosynthesis from pentahomomethionine: 7, 5
- glucosinolate biosynthesis from hexahomomethionine: 7, 5
- sucrose degradation V (sucrose alpha-glucosidase): 7, 4
- folate polyglutamylation: 7, 4
- folate transformations I: 7, 4
- glycogen biosynthesis III (from alpha-maltose 1-phosphate): 7, 3
- FOLATE-SYN-GS1: 7, 2
- LNT-DEGRADATION: 7, 2
- (aminomethyl)phosphonate degradation: 6, 3
- glyphosate degradation III: 6, 3
- tetrapyrrole biosynthesis I (from glutamate): 6, 7
- NAD phosphorylation and transhydrogenation: 6, 1
- PWY-8148: 6, 1
- adenine and adenosine salvage II: 6, 3
- methylglyoxal degradation VI: 6, 8
- 2'-deoxy-alpha-D-ribose 1-phosphate degradation: 6, 5
- L-isoleucine biosynthesis V: 6, 1
- L-ornithine biosynthesis I: 6, 5
- peptidoglycan recycling I: 6, 6
- L-lysine biosynthesis III: 6, 5
- L-cysteine biosynthesis I: 6, 7
- L-lysine biosynthesis IV: 6, 5
- photorespiration: 6, 4
- UDP-N-acetyl-D-galactosamine biosynthesis III: 6, 2
- L-cysteine biosynthesis III (from L-homocysteine): 6, 10
- uracil degradation I (reductive): 6, 2
- thymine degradation: 6, 2
- biotin-carboxyl carrier protein assembly: 6, 5
- IMPSYN-HIGH-HCO3: 6, 5
- L-arginine degradation VI (arginase 2 pathway): 6, 1
- L-proline biosynthesis III: 6, 1
- pyridoxal 5'-phosphate biosynthesis I: 6, 7
- choline biosynthesis III: 6, 1
- phosphatidylcholine biosynthesis I: 6, 1
- plasmalogen biosynthesis I (aerobic): 6, 1
- estradiol biosynthesis I (via estrone): 6, 1
- bile acid 7alpha-dehydroxylation: 6, 2
- bile acid 7beta-dehydroxylation: 6, 2
- BAI-PWY: 6, 2
- ricinoleate biosynthesis: 6, 2
- acyl-[acyl-carrier protein] thioesterase pathway: 6, 1
- oleate biosynthesis I (plants): 6, 1
- palmitoleate biosynthesis II (plants and bacteria): 6, 1
- bacterial bioluminescence: 6, 1
- mycobacterial sulfolipid biosynthesis: 6, 1
- poly(ribitol phosphate) wall teichoic acid biosynthesis I (B. subtilis): 5, 36
- poly(ribitol phosphate) wall teichoic acid biosynthesis II (S. aureus): 5, 36
- poly(glycerol phosphate) wall teichoic acid biosynthesis: 5, 36
- phosphate acquisition: 5, 1
- adenosine ribonucleotides de novo biosynthesis: 5, 3
- adenine salvage: 5, 2
- glycine betaine degradation I: 5, 3
- L-threonine degradation V: 5, 4
- L-lysine fermentation to acetate and butanoate: 5, 13
- mevalonate pathway II (archaea): 5, 4
- isoprene biosynthesis II (engineered): 5, 4
- mevalonate pathway III (archaea): 5, 4
- mevalonate pathway IV (archaea): 5, 4
- mevalonate pathway I: 5, 4
- L-ornithine biosynthesis II: 5, 4
- L-Ndelta-acetylornithine biosynthesis: 5, 3
- toxoflavin biosynthesis: 5, 2
- L-lysine biosynthesis V: 5, 4
- D-xylose degradation IV: 5, 6
- GDP-mannose biosynthesis: 5, 2
- streptomycin biosynthesis: 5, 2
- UDP-alpha-D-glucose biosynthesis I: 5, 2
- CDP-6-deoxy-D-gulose biosynthesis: 5, 2
- diethylphosphate degradation: 5, 1
- 5-aminoimidazole ribonucleotide biosynthesis I: 5, 4
- inosine-5'-phosphate biosynthesis II: 5, 3
- L-leucine degradation IV (Stickland reaction): 5, 1
- PHLOROGLUCINOL-DEG-PWY: 5, 2
- cob(II)yrinate a,c-diamide biosynthesis I (early cobalt insertion): 5, 3
- thiamine formation from pyrithiamine and oxythiamine (yeast): 5, 4
- atrazine degradation I (aerobic): 5, 2
- peptidoglycan maturation (meso-diaminopimelate containing): 5, 1
- fatty acid beta-oxidation V (unsaturated, odd number, di-isomerase-dependent): 5, 1
- 6-gingerol analog biosynthesis (engineered): 5, 1
- oleate beta-oxidation (isomerase-dependent, yeast): 5, 1
- PWY2: 4, 1
- reductive acetyl coenzyme A pathway I (homoacetogenic bacteria): 4, 3
- NAD biosynthesis from 2-amino-3-carboxymuconate semialdehyde: 4, 2
- NAD de novo biosynthesis I (from aspartate): 4, 2
- Dummy subsystem: 4, 3
- S-adenosyl-L-methionine cycle II: 4, 2
- S-adenosyl-L-methionine salvage I: 4, 2
- PWY-6151-GS: 4, 2
- chitin degradation to ethanol: 4, 1
- L-threonine degradation I: 4, 4
- L-threonine degradation IV: 4, 3
- (S)-lactate fermentation to propanoate, acetate and hydrogen: 4, 4
- cis-genanyl-CoA degradation: 4, 0
- ketogenesis: 4, 4
- isopropanol biosynthesis (engineered): 4, 8
- nitrate reduction VI (assimilatory): 4, 3
- nitrate reduction V (assimilatory): 4, 3
- L-asparagine biosynthesis III (tRNA-dependent): 4, 7
- poly(3-O-beta-D-glucopyranosyl-N-acetylgalactosamine 1-phosphate) wall teichoic acid biosynthesis: 4, 2
- L-homoserine biosynthesis: 4, 3
- L-cysteine biosynthesis VII (from S-sulfo-L-cysteine): 4, 1
- thiamine diphosphate biosynthesis III (Staphylococcus): 4, 2
- thiamine diphosphate biosynthesis IV (eukaryotes): 4, 2
- seleno-amino acid detoxification and volatilization I: 4, 4
- seleno-amino acid detoxification and volatilization III: 4, 4
- L-methionine degradation II: 4, 4
- dimethyl sulfide biosynthesis from methionine: 4, 4
- L-phenylalanine biosynthesis I: 4, 5
- L-tyrosine biosynthesis I: 4, 4
- L-phenylalanine biosynthesis III (cytosolic, plants): 4, 5
- coenzyme B biosynthesis: 4, 1
- L-arabinose degradation IV: 4, 6
- traumatin and (Z)-3-hexen-1-yl acetate biosynthesis: 4, 2
- detoxification of reactive carbonyls in chloroplasts: 4, 2
- D-sorbitol biosynthesis I: 4, 1
- 1,5-anhydrofructose degradation: 4, 1
- sucrose biosynthesis III: 4, 1
- formaldehyde oxidation I: 4, 1
- putrescine degradation I: 4, 4
- putrescine degradation IV: 4, 4
- acrylate degradation II: 4, 3
- dTMP de novo biosynthesis (mitochondrial): 4, 2
- sedoheptulose bisphosphate bypass: 4, 1
- 5-aminoimidazole ribonucleotide biosynthesis II: 4, 3
- trans, trans-farnesyl diphosphate biosynthesis: 4, 1
- mono-trans, poly-cis decaprenyl phosphate biosynthesis: 4, 2
- all-trans-farnesol biosynthesis: 4, 1
- bisabolene biosynthesis (engineered): 4, 1
- D-galacturonate degradation I: 4, 6
- 4-deoxy-L-threo-hex-4-enopyranuronate degradation: 4, 4
- 3,6-anhydro-alpha-L-galactopyranose degradation: 4, 4
- D-galactarate degradation I: 4, 3
- ethylene glycol degradation: 4, 2
- L-lactaldehyde degradation (anaerobic): 4, 2
- FUCDEGRA-NP: 4, 2
- 3-hydroxypropanoate cycle: 4, 7
- glyoxylate assimilation: 4, 7
- bile acids deconjugation: 4, 1
- ISOBILE-BIOSYN: 4, 3
- diacylglycerol biosynthesis (PUFA enrichment in oilseed): 4, 1
- phosphatidylcholine resynthesis via glycerophosphocholine: 4, 1
- anandamide biosynthesis I: 4, 1
- anandamide biosynthesis II: 4, 1
- palmitoyl ethanolamide biosynthesis: 4, 1
- nitrate reduction X (dissimilatory, periplasmic): 4, 2
- formate to nitrite electron transfer: 4, 2
- aerobic respiration I (cytochrome c): 4, 2
- Fe(II) oxidation: 4, 2
- aerobic respiration II (cytochrome c) (yeast): 4, 2
- starch degradation II: 4, 1
- photosynthesis light reactions: 4, 1
- succinate to cytochrome c oxidase via plastocyanin: 4, 1
- PWY1YI0-6: 4, 1
- superoxide radicals degradation: 3, 1
- methanol oxidation to formaldehyde IV: 3, 1
- tetrapyrrole biosynthesis II (from glycine): 3, 3
- UTP and CTP dephosphorylation II: 3, 35
- UTP and CTP dephosphorylation I: 3, 35
- ATP biosynthesis: 3, 36
- molybdenum cofactor biosynthesis: 3, 37
- ethylene biosynthesis I (plants): 3, 2
- methylgallate degradation: 3, 1
- protocatechuate degradation I (meta-cleavage pathway): 3, 1
- L-serine degradation: 3, 2
- 2-deoxy-D-ribose degradation I: 3, 3
- tetracenomycin C biosynthesis: 3, 1
- acetate conversion to acetyl-CoA: 3, 0
- lupulone and humulone biosynthesis: 3, 0
- colupulone and cohumulone biosynthesis: 3, 0
- adlupulone and adhumulone biosynthesis: 3, 0
- pyruvate fermentation to acetone: 3, 7